Cysteine and methionine metabolism in Kingella kingae KK12
Subsystem of 1305786.3 (emmamglass/ProbioticsAndWomensHealth), a genome-scale metabolic model of Kingella kingae KK12. It holds 24 reactions and 24 genes.
The model file names no subsystems; reactions are grouped by the subsystem or pathway that their identifiers have in BiGG, VMH, KEGG or MetaCyc, so a group may be only a fragment of its pathway.
Identifiers like kki:KKKWG1_1584 are KEGG genes, often of other species, which seem to stand in for this genome's matching genes.

reaction | equation | compartment | EC | gene rule | PMID
Serine Acetyltransferase | L-Serine + Acetyl-CoA <-> O-Acetyl-L-serine + CoA | cytosol | 2.3.1.30 | kki:KKKWG1_1584 | -
Cysteine Synthase | H2S + O-Acetyl-L-serine -> Acetate + L-Cysteine | cytosol | 2.5.1.47, 2.5.1.65 | pfla:Pflav_073950 or kki:KKKWG1_2211 | -
CGT | Mercaptopyruvate + L-Glutamate <-> L-Cysteine + 2-Oxoglutarate | cytosol | 2.6.1.1, 2.6.1.3 | kki:KKKWG1_0453 | -
L-Cysteate:2-oxoglutarate aminotransferase | L-Cysteate + 2-Oxoglutarate <-> 3-Sulfopyruvate + L-Glutamate | cytosol | 2.6.1.1 | kki:KKKWG1_0453 | -
3-Sulfino-L-Alanine:2-Oxoglutarate Aminotransferase | 3-Sulfinoalanine + 2-Oxoglutarate <-> 3-Sulfinopyruvate + L-Glutamate | cytosol | 2.6.1.1 | kki:KKKWG1_0453 | -
2-keto-4-methylthiobutyrate transamination | 4-methylthio 2-oxobutyrate + L-Glutamate <-> 2-Oxoglutarate + L-Methionine | cytosol | 2.6.1.5, 2.6.1.57 | kki:KKKWG1_0120 | -
5-Methyltetrahydrofolate:L-homocysteine S-methyltransferase | Homocysteine + 5-Methyltetrahydrofolate <-> L-Methionine + Tetrahydrofolate | cytosol | 2.1.1.13 | daa:AKL17_2636 or nib:GU926_08875 | -
L-methionine:oxidized-thioredoxin S-oxidoreductase | H2O + L-Methionine + trdox <-> L-Methionine S-oxide + trdrd | cytosol | 1.8.4.13, 1.8.4.14 | kki:KKKWG1_0043 or pse:NH8B_3088 | -
Methionine Adenosyltransferase | H2O + ATP + L-Methionine -> Phosphate + PPi + S-Adenosyl-L-methionine + H+ | cytosol | 2.5.1.6 | kki:KKKWG1_1016 | -
DNA (cytosine-5-)-methyltransferase | DNA cytosine + S-Adenosyl-L-methionine <-> DNA 5-methylcytosine + S-Adenosyl-homocysteine + H+ | cytosol | 2.1.1.37 | plh:VT85_23895 or dit:C3V38_08255 | -
S-Adenosyl-L-homocysteine homocysteinylribohydrolase | H2O + S-Adenosyl-homocysteine <-> S-Ribosylhomocysteine + Adenine | cytosol | 3.2.2.9 | kki:KKKWG1_1526 | -
5'-methylthioadenosine nucleosidase | H2O + 5-Methylthioadenosine <-> 5-Methylthio-D-ribose + Adenine | cytosol | 3.2.2.16, 3.2.2.9 | kki:KKKWG1_1526 | -
S-(5-deoxy-D-ribos-5-yl)-L-homocysteine homocysteine-lyase[(4S)-4,5-dihydroxypentan-2,3-dione-forming] | S-Ribosylhomocysteine -> N-(3-Oxododecanoyl)homoserine lactone + Homocysteine | cytosol | 4.4.1.21 | kki:KKKWG1_1525 | -
5-Methyltetrahydropteroyltriglutamate---Homocysteine S-Methyltransferase | Homocysteine + 5-Methyltetrahydropteroyltri-L-glutamate -> L-Methionine + Tetrahydropteroyltri-L-glutamate | cytosol | 2.1.1.14 | kki:KKKWG1_0402 or koa:H3L93_01715 | -
Adenosylmethionine Decarboxylase | S-Adenosyl-L-methionine + H+ -> CO2 + S-Adenosylmethioninamine | cytosol | 4.1.1.50 | kki:KKKWG1_1872 | -
Putrescine Aminopropyltransferase | S-Adenosylmethioninamine + Putrescine <-> 5-Methylthioadenosine + Spermidine + H+ | cytosol | 2.5.1.16 | kki:KKKWG1_1518 or kki:KKKWG1_1048 | -
S-Adenosylmethioninamine:Spermidine 3-Aminopropyltransferase | Spermine + H+ + 5-Methylthioadenosine <-> Spermidine + S-Adenosylmethioninamine | cytosol | 2.5.1.16, 2.5.1.22 | kki:KKKWG1_1518 or kki:KKKWG1_1048 | -
(R)-2-hydroxyacid:NAD+ oxidoreductase | (2R)-3-Sulfolactate + NAD <-> NADH + H+ + 3-Sulfopyruvate | cytosol | 1.1.1.272, 1.1.1.337 | kki:KKKWG1_2077 | -
L-Cysteine Hydrogen-Sulfide-Lyase (Deaminating; Pyruvate-Forming) | H2O + L-Cysteine -> NH3 + Pyruvate + H+ + H2S | cytosol | 4.1.99.1, 4.4.1.1, 4.4.1.28 | kki:KKKWG1_2082 | -
L-Cystine L-Cysteine-Lyase (Deaminating) | L-Cystine + H2O <-> Thiocysteine + NH3 + Pyruvate | cytosol | 4.4.1.1, 4.4.1.8 | kki:KKKWG1_2082 | -
Homoserine O-Succinyltransferase | L-Homoserine + Succinyl-CoA -> O-Succinyl-L-homoserine + CoA | cytosol | 2.3.1.46 | teq:TEQUI_0452 or kki:KKKWG1_0864 | -
Acetyl-CoA:L-homoserine O-acetyltransferase | Acetyl-CoA + L-Homoserine -> O-Acetyl-L-homoserine + CoA | cytosol | 2.3.1.31 | teq:TEQUI_0452 or kki:KKKWG1_0864 | -
3-Mercaptolactate:NAD+ oxidoreductase | 3-Mercaptolactate + NAD <-> NADH + H+ + Mercaptopyruvate | cytosol | 1.1.1.27 | kki:KKKWG1_0293 | -
Beta-cystathionase | (2R)-2-azaniumyl-4-{[(2R)-2-azaniumyl-2-carboxylatoethyl]sulfanyl}butanoate + H2O -> NH3 + Pyruvate + Homocysteine | cytosol | 4.4.1.8 | kki:KKKWG1_2082 | -

Genes: kki:KKKWG1_1584, kki:KKKWG1_0453, plh:VT85_23895, dit:C3V38_08255, teq:TEQUI_0452, kki:KKKWG1_0864, daa:AKL17_2636, nib:GU926_08875, kki:KKKWG1_0402, koa:H3L93_01715, kki:KKKWG1_1518, kki:KKKWG1_1048, kki:KKKWG1_1526, kki:KKKWG1_2077, kki:KKKWG1_0120, kki:KKKWG1_0043, pse:NH8B_3088, kki:KKKWG1_1016, kki:KKKWG1_0293, kki:KKKWG1_1525, pfla:Pflav_073950, kki:KKKWG1_2211, kki:KKKWG1_2082, kki:KKKWG1_1872